Metabolic pathways - Pseudoxanthomonas spadix (part 1 of 8)
KEGG pathway psd01100
Organism: Pseudoxanthomonas spadix (Prokaryotes > Bacteria > other Gammaproteobacteria > Pseudoxanthomonas)
The steps and any description are KEGG's general ones. This genome's genes are matched to them by orthology.
Class: Pathway map

## Fatty acid biosynthesis, elongation (module M00083, complete in this genome)
Step 1: Acetyl-[acyl-carrier protein] + Malonyl-[acyl-carrier protein] <=> Acetoacetyl-[acp]. Acetyl-[acyl-carrier protein] + Malonyl-[acyl-carrier protein] <=> Acetoacetyl-[acp] + CO2 + Acyl-carrier protein (R04355, EC 2.3.1.179, 2.3.1.41). Catalysed by 3-oxoacyl-[acyl-carrier-protein] synthase I: DSC_00380; 3-oxoacyl-[acyl-carrier-protein] synthase II: DSC_11630.
Step 2: Acetoacetyl-[acp] <=> (3R)-3-Hydroxybutanoyl-[acyl-carrier protein]. (3R)-3-Hydroxybutanoyl-[acyl-carrier protein] + NADP+ <=> Acetoacetyl-[acp] + NADPH + H+ (R04533, EC 1.1.1.100). Catalysed by 3-oxoacyl-[acyl-carrier protein] reductase: fabG (DSC_00400), DSC_08485, fabG (DSC_11640).
Step 3: (3R)-3-Hydroxybutanoyl-[acyl-carrier protein] <=> But-2-enoyl-[acyl-carrier protein]. (3R)-3-Hydroxybutanoyl-[acyl-carrier protein] <=> But-2-enoyl-[acyl-carrier protein] + H2O (R04428, EC 4.2.1.59). Catalysed by 3-hydroxyacyl-[acyl-carrier-protein] dehydratase: fabZ (DSC_10760).
Step 4: But-2-enoyl-[acyl-carrier protein] <=> Butyryl-[acp]. Butyryl-[acp] + NAD+ <=> But-2-enoyl-[acyl-carrier protein] + NADH + H+ (R04429, EC 1.3.1.9). Catalysed by enoyl-[acyl-carrier protein] reductase / trans-2-enoyl-CoA reductase (NAD+): DSC_01770.
Step 5: Butyryl-[acp] + Malonyl-[acyl-carrier protein] <=> 3-Oxohexanoyl-[acp]. Butyryl-[acp] + Malonyl-[acyl-carrier protein] <=> 3-Oxohexanoyl-[acp] + CO2 + Acyl-carrier protein (R04952, EC 2.3.1.179, 2.3.1.41). Catalysed by 3-oxoacyl-[acyl-carrier-protein] synthase I: DSC_00380; 3-oxoacyl-[acyl-carrier-protein] synthase II: DSC_11630.
Step 6: 3-Oxohexanoyl-[acp] <=> (3R)-3-Hydroxyhexanoyl-[acyl-carrier protein]. (3R)-3-Hydroxyhexanoyl-[acyl-carrier protein] + NADP+ <=> 3-Oxohexanoyl-[acp] + NADPH + H+ (R04953, EC 1.1.1.100). Catalysed by 3-oxoacyl-[acyl-carrier protein] reductase: fabG, DSC_08485.
Step 7: (3R)-3-Hydroxyhexanoyl-[acyl-carrier protein] <=> trans-Hex-2-enoyl-[acp]. (3R)-3-Hydroxyhexanoyl-[acyl-carrier protein] <=> trans-Hex-2-enoyl-[acp] + H2O (R04954, EC 4.2.1.59). Catalysed by 3-hydroxyacyl-[acyl-carrier-protein] dehydratase: fabZ.
Step 8: trans-Hex-2-enoyl-[acp] <=> Hexanoyl-[acp]. Hexanoyl-[acp] + NAD+ <=> trans-Hex-2-enoyl-[acp] + NADH + H+ (R04955, EC 1.3.1.9). Catalysed by enoyl-[acyl-carrier protein] reductase / trans-2-enoyl-CoA reductase (NAD+): DSC_01770.
Step 9: Hexanoyl-[acp] + Malonyl-[acyl-carrier protein] <=> 3-Oxooctanoyl-[acp]. Hexanoyl-[acp] + Malonyl-[acyl-carrier protein] <=> 3-Oxooctanoyl-[acp] + CO2 + Acyl-carrier protein (R04957, EC 2.3.1.179, 2.3.1.41). Catalysed by 3-oxoacyl-[acyl-carrier-protein] synthase I: DSC_00380; 3-oxoacyl-[acyl-carrier-protein] synthase II: DSC_11630.
Step 10: 3-Oxooctanoyl-[acp] <=> (3R)-3-Hydroxyoctanoyl-[acyl-carrier protein]. (3R)-3-Hydroxyoctanoyl-[acyl-carrier protein] + NADP+ <=> 3-Oxooctanoyl-[acp] + NADPH + H+ (R04536, EC 1.1.1.100). Catalysed by 3-oxoacyl-[acyl-carrier protein] reductase: fabG, DSC_08485.
Step 11: (3R)-3-Hydroxyoctanoyl-[acyl-carrier protein] <=> trans-Oct-2-enoyl-[acp]. (3R)-3-Hydroxyoctanoyl-[acyl-carrier protein] <=> trans-Oct-2-enoyl-[acp] + H2O (R04537, EC 4.2.1.59). Catalysed by 3-hydroxyacyl-[acyl-carrier-protein] dehydratase: fabZ.
Step 12: trans-Oct-2-enoyl-[acp] <=> Octanoyl-[acp]. Octanoyl-[acp] + NAD+ <=> trans-Oct-2-enoyl-[acp] + NADH + H+ (R04958, EC 1.3.1.9). Catalysed by enoyl-[acyl-carrier protein] reductase / trans-2-enoyl-CoA reductase (NAD+): DSC_01770.
Step 13: Octanoyl-[acp] + Malonyl-[acyl-carrier protein] <=> 3-Oxodecanoyl-[acp]. Octanoyl-[acp] + Malonyl-[acyl-carrier protein] <=> 3-Oxodecanoyl-[acp] + CO2 + Acyl-carrier protein (R04960, EC 2.3.1.179, 2.3.1.41). Catalysed by 3-oxoacyl-[acyl-carrier-protein] synthase I: DSC_00380; 3-oxoacyl-[acyl-carrier-protein] synthase II: DSC_11630.
Step 14: 3-Oxodecanoyl-[acp] <=> (3R)-3-Hydroxydecanoyl-[acyl-carrier protein]. (3R)-3-Hydroxydecanoyl-[acyl-carrier protein] + NADP+ <=> 3-Oxodecanoyl-[acp] + NADPH (R04534, EC 1.1.1.100). Catalysed by 3-oxoacyl-[acyl-carrier protein] reductase: fabG, DSC_08485.
Step 15: (3R)-3-Hydroxydecanoyl-[acyl-carrier protein] <=> trans-Dec-2-enoyl-[acp]. (3R)-3-Hydroxydecanoyl-[acyl-carrier protein] <=> trans-Dec-2-enoyl-[acp] + H2O (R04535, EC 4.2.1.59). Catalysed by 3-hydroxyacyl-[acyl-carrier-protein] dehydratase: fabZ.
Step 16: trans-Dec-2-enoyl-[acp] <=> Decanoyl-[acp]. Decanoyl-[acp] + NAD+ <=> trans-Dec-2-enoyl-[acp] + NADH + H+ (R04961, EC 1.3.1.9). Catalysed by enoyl-[acyl-carrier protein] reductase / trans-2-enoyl-CoA reductase (NAD+): DSC_01770.
Step 17: Decanoyl-[acp] + Malonyl-[acyl-carrier protein] <=> 3-Oxododecanoyl-[acp]. Decanoyl-[acp] + Malonyl-[acyl-carrier protein] <=> 3-Oxododecanoyl-[acp] + CO2 + Acyl-carrier protein (R04963, EC 2.3.1.179, 2.3.1.41). Catalysed by 3-oxoacyl-[acyl-carrier-protein] synthase I: DSC_00380; 3-oxoacyl-[acyl-carrier-protein] synthase II: DSC_11630.
Step 18: 3-Oxododecanoyl-[acp] <=> (3R)-3-Hydroxydodecanoyl-[acyl-carrier protein]. (3R)-3-Hydroxydodecanoyl-[acyl-carrier protein] + NADP+ <=> 3-Oxododecanoyl-[acp] + NADPH + H+ (R04964, EC 1.1.1.100). Catalysed by 3-oxoacyl-[acyl-carrier protein] reductase: fabG, DSC_08485.
Step 19: (3R)-3-Hydroxydodecanoyl-[acyl-carrier protein] <=> trans-Dodec-2-enoyl-[acp]. (3R)-3-Hydroxydodecanoyl-[acyl-carrier protein] <=> trans-Dodec-2-enoyl-[acp] + H2O (R04965, EC 4.2.1.59). Catalysed by 3-hydroxyacyl-[acyl-carrier-protein] dehydratase: fabZ.
Step 20: trans-Dodec-2-enoyl-[acp] <=> Dodecanoyl-[acyl-carrier protein]. Dodecanoyl-[acyl-carrier protein] + NAD+ <=> trans-Dodec-2-enoyl-[acp] + NADH + H+ (R04724, EC 1.3.1.9). Catalysed by enoyl-[acyl-carrier protein] reductase / trans-2-enoyl-CoA reductase (NAD+): DSC_01770.
Step 21: Dodecanoyl-[acyl-carrier protein] + Malonyl-[acyl-carrier protein] <=> 3-Oxotetradecanoyl-[acp]. Dodecanoyl-[acyl-carrier protein] + Malonyl-[acyl-carrier protein] <=> 3-Oxotetradecanoyl-[acp] + CO2 + Acyl-carrier protein (R04726, EC 2.3.1.179, 2.3.1.41). Catalysed by 3-oxoacyl-[acyl-carrier-protein] synthase I: DSC_00380; 3-oxoacyl-[acyl-carrier-protein] synthase II: DSC_11630.
Step 22: 3-Oxotetradecanoyl-[acp] <=> (3R)-3-Hydroxytetradecanoyl-[acyl-carrier protein]. (3R)-3-Hydroxytetradecanoyl-[acyl-carrier protein] + NADP+ <=> 3-Oxotetradecanoyl-[acp] + NADPH + H+ (R04566, EC 1.1.1.100). Catalysed by 3-oxoacyl-[acyl-carrier protein] reductase: fabG, DSC_08485.
Step 23: (3R)-3-Hydroxytetradecanoyl-[acyl-carrier protein] <=> trans-Tetradec-2-enoyl-[acp]. (3R)-3-Hydroxytetradecanoyl-[acyl-carrier protein] <=> trans-Tetradec-2-enoyl-[acp] + H2O (R04568, EC 4.2.1.59). Catalysed by 3-hydroxyacyl-[acyl-carrier-protein] dehydratase: fabZ.
Step 24: trans-Tetradec-2-enoyl-[acp] <=> Tetradecanoyl-[acp]. Tetradecanoyl-[acp] + NAD+ <=> trans-Tetradec-2-enoyl-[acp] + NADH + H+ (R04966, EC 1.3.1.9). Catalysed by enoyl-[acyl-carrier protein] reductase / trans-2-enoyl-CoA reductase (NAD+): DSC_01770.
Step 25: Tetradecanoyl-[acp] + Malonyl-[acyl-carrier protein] <=> 3-Oxohexadecanoyl-[acp]. Tetradecanoyl-[acp] + Malonyl-[acyl-carrier protein] <=> 3-Oxohexadecanoyl-[acp] + CO2 + Acyl-carrier protein (R04968, EC 2.3.1.179, 2.3.1.41). Catalysed by 3-oxoacyl-[acyl-carrier-protein] synthase I: DSC_00380; 3-oxoacyl-[acyl-carrier-protein] synthase II: DSC_11630.
Step 26: 3-Oxohexadecanoyl-[acp] <=> (3R)-3-Hydroxypalmitoyl-[acyl-carrier protein]. (3R)-3-Hydroxypalmitoyl-[acyl-carrier protein] + NADP+ <=> 3-Oxohexadecanoyl-[acp] + NADPH + H+ (R04543, EC 1.1.1.100). Catalysed by 3-oxoacyl-[acyl-carrier protein] reductase: fabG, DSC_08485.
Step 27: (3R)-3-Hydroxypalmitoyl-[acyl-carrier protein] <=> trans-Hexadec-2-enoyl-[acp]. (3R)-3-Hydroxypalmitoyl-[acyl-carrier protein] <=> trans-Hexadec-2-enoyl-[acp] + H2O (R04544, EC 4.2.1.59). Catalysed by 3-hydroxyacyl-[acyl-carrier-protein] dehydratase: fabZ.
Step 28: trans-Hexadec-2-enoyl-[acp] <=> Hexadecanoyl-[acp]. Hexadecanoyl-[acp] + NAD+ <=> trans-Hexadec-2-enoyl-[acp] + NADH + H+ (R04969, EC 1.3.1.9). Catalysed by enoyl-[acyl-carrier protein] reductase / trans-2-enoyl-CoA reductase (NAD+): DSC_01770.

## beta-Oxidation (module M00087, complete in this genome)
Step 1: Palmitoyl-CoA <=> trans-Hexadec-2-enoyl-CoA. Palmitoyl-CoA + FAD <=> trans-Hexadec-2-enoyl-CoA + FADH2 (R01279, EC 1.3.99.-). Catalysed by acyl-CoA dehydrogenase: fadE (DSC_05230).
Step 2: trans-Hexadec-2-enoyl-CoA <=> (S)-3-Hydroxyhexadecanoyl-CoA. (S)-3-Hydroxyhexadecanoyl-CoA <=> trans-Hexadec-2-enoyl-CoA + H2O (R04738, EC 4.2.1.17). Catalysed by 3-hydroxyacyl-CoA dehydrogenase / enoyl-CoA hydratase / 3-hydroxybutyryl-CoA epimerase: DSC_11595.
Step 3: (S)-3-Hydroxyhexadecanoyl-CoA <=> 3-Oxopalmitoyl-CoA. (S)-3-Hydroxyhexadecanoyl-CoA + NAD+ <=> 3-Oxopalmitoyl-CoA + NADH + H+ (R04737, EC 1.1.1.35). Catalysed by 3-hydroxyacyl-CoA dehydrogenase / enoyl-CoA hydratase / 3-hydroxybutyryl-CoA epimerase: DSC_11595; 3-hydroxyacyl-CoA dehydrogenase: DSC_10330.
Step 4: 3-Oxopalmitoyl-CoA <=> Tetradecanoyl-CoA + Acetyl-CoA. Tetradecanoyl-CoA + Acetyl-CoA <=> CoA + 3-Oxopalmitoyl-CoA (R03991, EC 2.3.1.16). Catalysed by acetyl-CoA acyltransferase: DSC_10335.
Step 5: Tetradecanoyl-CoA <=> trans-Tetradec-2-enoyl-CoA. Tetradecanoyl-CoA + FAD <=> trans-Tetradec-2-enoyl-CoA + FADH2 (R03990, EC 1.3.99.-). Catalysed by acyl-CoA dehydrogenase: fadE.
Step 6: trans-Tetradec-2-enoyl-CoA <=> (S)-3-Hydroxytetradecanoyl-CoA. (S)-3-Hydroxytetradecanoyl-CoA <=> trans-Tetradec-2-enoyl-CoA + H2O (R04740, EC 4.2.1.17). Catalysed by 3-hydroxyacyl-CoA dehydrogenase / enoyl-CoA hydratase / 3-hydroxybutyryl-CoA epimerase: DSC_11595.
Step 7: (S)-3-Hydroxytetradecanoyl-CoA <=> 3-Oxotetradecanoyl-CoA. (S)-3-Hydroxytetradecanoyl-CoA + NAD+ <=> 3-Oxotetradecanoyl-CoA + NADH (R04739, EC 1.1.1.35). Catalysed by 3-hydroxyacyl-CoA dehydrogenase / enoyl-CoA hydratase / 3-hydroxybutyryl-CoA epimerase: DSC_11595; 3-hydroxyacyl-CoA dehydrogenase: DSC_10330.
Step 8: 3-Oxotetradecanoyl-CoA <=> Lauroyl-CoA + Acetyl-CoA. Lauroyl-CoA + Acetyl-CoA <=> CoA + 3-Oxotetradecanoyl-CoA (R03858, EC 2.3.1.16). Catalysed by acetyl-CoA acyltransferase: DSC_10335.
Step 9: Lauroyl-CoA <=> 2-trans-Dodecenoyl-CoA. Lauroyl-CoA + FAD <=> 2-trans-Dodecenoyl-CoA + FADH2 (R03857, EC 1.3.99.-). Catalysed by acyl-CoA dehydrogenase: fadE.
Step 10: 2-trans-Dodecenoyl-CoA <=> (S)-3-Hydroxydodecanoyl-CoA. (S)-3-Hydroxydodecanoyl-CoA <=> 2-trans-Dodecenoyl-CoA + H2O (R04170, EC 4.2.1.17). Catalysed by 3-hydroxyacyl-CoA dehydrogenase / enoyl-CoA hydratase / 3-hydroxybutyryl-CoA epimerase: DSC_11595.
Step 11: (S)-3-Hydroxydodecanoyl-CoA <=> 3-Oxododecanoyl-CoA. (S)-3-Hydroxydodecanoyl-CoA + NAD+ <=> 3-Oxododecanoyl-CoA + NADH + H+ (R04741, EC 1.1.1.35). Catalysed by 3-hydroxyacyl-CoA dehydrogenase / enoyl-CoA hydratase / 3-hydroxybutyryl-CoA epimerase: DSC_11595; 3-hydroxyacyl-CoA dehydrogenase: DSC_10330.
Step 12: 3-Oxododecanoyl-CoA <=> Decanoyl-CoA + Acetyl-CoA. Decanoyl-CoA + Acetyl-CoA <=> CoA + 3-Oxododecanoyl-CoA (R04742, EC 2.3.1.16). Catalysed by acetyl-CoA acyltransferase: DSC_10335.
Step 13: Decanoyl-CoA <=> trans-Dec-2-enoyl-CoA. Decanoyl-CoA + FAD <=> trans-Dec-2-enoyl-CoA + FADH2 (R04754, EC 1.3.99.-). Catalysed by acyl-CoA dehydrogenase: fadE.
Step 14: trans-Dec-2-enoyl-CoA <=> (S)-Hydroxydecanoyl-CoA. (S)-Hydroxydecanoyl-CoA <=> trans-Dec-2-enoyl-CoA + H2O (R04744, EC 4.2.1.17). Catalysed by 3-hydroxyacyl-CoA dehydrogenase / enoyl-CoA hydratase / 3-hydroxybutyryl-CoA epimerase: DSC_11595.
Step 15: (S)-Hydroxydecanoyl-CoA <=> 3-Oxodecanoyl-CoA. (S)-Hydroxydecanoyl-CoA + NAD+ <=> 3-Oxodecanoyl-CoA + NADH + H+ (R04743, EC 1.1.1.35). Catalysed by 3-hydroxyacyl-CoA dehydrogenase: DSC_10330.
Step 16: 3-Oxodecanoyl-CoA <=> Octanoyl-CoA + Acetyl-CoA. Octanoyl-CoA + Acetyl-CoA <=> CoA + 3-Oxodecanoyl-CoA (R03778, EC 2.3.1.16). Catalysed by acetyl-CoA acyltransferase: DSC_10335.
Step 17: Octanoyl-CoA <=> trans-Oct-2-enoyl-CoA. Octanoyl-CoA + FAD <=> trans-Oct-2-enoyl-CoA + FADH2 (R03777, EC 1.3.99.-). Catalysed by acyl-CoA dehydrogenase: fadE.
Step 18: trans-Oct-2-enoyl-CoA <=> (S)-3-Hydroxyoctanoyl-CoA. (S)-3-Hydroxyoctanoyl-CoA <=> trans-Oct-2-enoyl-CoA + H2O (R04746, EC 4.2.1.17). Catalysed by 3-hydroxyacyl-CoA dehydrogenase / enoyl-CoA hydratase / 3-hydroxybutyryl-CoA epimerase: DSC_11595.
Step 19: (S)-3-Hydroxyoctanoyl-CoA <=> 3-Oxooctanoyl-CoA. (S)-3-Hydroxyoctanoyl-CoA + NAD+ <=> 3-Oxooctanoyl-CoA + NADH + H+ (R04745, EC 1.1.1.35). Catalysed by 3-hydroxyacyl-CoA dehydrogenase / enoyl-CoA hydratase / 3-hydroxybutyryl-CoA epimerase: DSC_11595; 3-hydroxyacyl-CoA dehydrogenase: DSC_10330.
Step 20: 3-Oxooctanoyl-CoA <=> Hexanoyl-CoA + Acetyl-CoA. Hexanoyl-CoA + Acetyl-CoA <=> CoA + 3-Oxooctanoyl-CoA (R04747, EC 2.3.1.16). Catalysed by acetyl-CoA acyltransferase: DSC_10335.
Step 21: Hexanoyl-CoA <=> trans-Hex-2-enoyl-CoA. Hexanoyl-CoA + FAD <=> trans-Hex-2-enoyl-CoA + FADH2 (R04751, EC 1.3.99.-). Catalysed by acyl-CoA dehydrogenase: fadE.
Step 22: trans-Hex-2-enoyl-CoA <=> (S)-Hydroxyhexanoyl-CoA. (S)-Hydroxyhexanoyl-CoA <=> trans-Hex-2-enoyl-CoA + H2O (R04749, EC 4.2.1.17). Catalysed by 3-hydroxyacyl-CoA dehydrogenase / enoyl-CoA hydratase / 3-hydroxybutyryl-CoA epimerase: DSC_11595.
Step 23: (S)-Hydroxyhexanoyl-CoA <=> 3-Oxohexanoyl-CoA. (S)-Hydroxyhexanoyl-CoA + NAD+ <=> 3-Oxohexanoyl-CoA + NADH + H+ (R04748, EC 1.1.1.35). Catalysed by 3-hydroxyacyl-CoA dehydrogenase / enoyl-CoA hydratase / 3-hydroxybutyryl-CoA epimerase: DSC_11595; 3-hydroxyacyl-CoA dehydrogenase: DSC_10330.
Step 24: 3-Oxohexanoyl-CoA <=> Butanoyl-CoA + Acetyl-CoA. Acetyl-CoA + Butanoyl-CoA <=> CoA + 3-Oxohexanoyl-CoA (R01177, EC 2.3.1.16, 2.3.1.9). Catalysed by acetyl-CoA C-acetyltransferase: DSC_02090, DSC_09720; acetyl-CoA acyltransferase: DSC_10335.
Step 25: Butanoyl-CoA <=> Crotonoyl-CoA. Butanoyl-CoA + FAD <=> FADH2 + Crotonoyl-CoA (R01175, EC 1.3.99.-). Catalysed by acyl-CoA dehydrogenase: fadE.
Step 26: Crotonoyl-CoA <=> (S)-3-Hydroxybutanoyl-CoA. (S)-3-Hydroxybutanoyl-CoA <=> Crotonoyl-CoA + H2O (R03026, EC 4.2.1.150, 4.2.1.17). Catalysed by short-chain-enoyl-CoA hydratase: DSC_10910; 3-hydroxyacyl-CoA dehydrogenase / enoyl-CoA hydratase / 3-hydroxybutyryl-CoA epimerase: DSC_11595.
Step 27: (S)-3-Hydroxybutanoyl-CoA <=> Acetoacetyl-CoA. (S)-3-Hydroxybutanoyl-CoA + NAD+ <=> Acetoacetyl-CoA + NADH + H+ (R01975, EC 1.1.1.35). Catalysed by 3-hydroxyacyl-CoA dehydrogenase / enoyl-CoA hydratase / 3-hydroxybutyryl-CoA epimerase: DSC_11595; 3-hydroxyacyl-CoA dehydrogenase: DSC_10330.
Step 28: Acetoacetyl-CoA <=> Acetyl-CoA. 2 Acetyl-CoA <=> CoA + Acetoacetyl-CoA (R00238, EC 2.3.1.16, 2.3.1.9). Catalysed by acetyl-CoA C-acetyltransferase: DSC_02090, DSC_09720; acetyl-CoA acyltransferase: DSC_10335.

## Catechol meta-cleavage, catechol => acetyl-CoA / 4-methylcatechol => propanoyl-CoA (module M00569, complete in this genome)
Step 1: Catechol <=> 2-Hydroxymuconate semialdehyde. Catechol + Oxygen <=> 2-Hydroxymuconate semialdehyde (R00816, EC 1.13.11.2). Catalysed by catechol 2,3-dioxygenase: DSC_04410, DSC_09025, DSC_09150.
Step 2: 2-Hydroxymuconate semialdehyde <=> 2-Hydroxymuconate. 2-Hydroxymuconate semialdehyde + NAD+ + H2O <=> 2-Hydroxymuconate + NADH + H+ (R02762, EC 1.2.1.85). Catalysed by aminomuconate-semialdehyde/2-hydroxymuconate-6-semialdehyde dehydrogenase: DSC_09155.
Step 3: 2-Hydroxymuconate <=> gamma-Oxalocrotonate (R03966, EC 5.3.2.6). Catalysed by 4-oxalocrotonate tautomerase: DSC_09170, DSC_15510.
Step 4: gamma-Oxalocrotonate <=> 2-Hydroxy-2,4-pentadienoate. gamma-Oxalocrotonate <=> 2-Hydroxy-2,4-pentadienoate + CO2 (R02602, EC 4.1.1.77). Catalysed by 2-oxo-3-hexenedioate decarboxylase: DSC_09165.
* Alternative to steps 2-4: 2-Hydroxymuconate semialdehyde <=> 2-Hydroxy-2,4-pentadienoate. 2-Hydroxy-2,4-pentadienoate + Formate <=> 2-Hydroxymuconate semialdehyde + H2O (R02604, EC 3.7.1.9). Catalysed by 2-hydroxymuconate-semialdehyde hydrolase: DSC_09175.
Step 5: 2-Hydroxy-2,4-pentadienoate <=> 4-Hydroxy-2-oxopentanoate. 2-Hydroxy-2,4-pentadienoate + H2O <=> 4-Hydroxy-2-oxopentanoate (R02601, EC 4.2.1.80). Catalysed by 2-oxopent-4-enoate/cis-2-oxohex-4-enoate hydratase: DSC_09160, DSC_09365.
Step 6: 4-Hydroxy-2-oxopentanoate <=> Pyruvate + Acetaldehyde. Acetaldehyde + Pyruvate <=> 4-Hydroxy-2-oxopentanoate (R00750, EC 4.1.3.39). Catalysed by 4-hydroxy-2-oxovalerate/4-hydroxy-2-oxohexanoate aldolase: DSC_09375.
Step 7: Acetaldehyde <=> Acetyl-CoA. Acetaldehyde + CoA + NAD+ <=> Acetyl-CoA + NADH + H+ (R00228, EC 1.2.1.10). Catalysed by acetaldehyde/propanal dehydrogenase: DSC_09370.
Step 8: New starting compound: 4-Methylcatechol <=> 2-Hydroxy-5-methyl-cis,cis-muconic semialdehyde. 4-Methylcatechol + Oxygen <=> 2-Hydroxy-5-methyl-cis,cis-muconic semialdehyde (R05295, EC 1.13.11.2). Catalysed by catechol 2,3-dioxygenase: DSC_04410, DSC_09025, DSC_09150.
Step 9: 2-Hydroxy-5-methyl-cis,cis-muconic semialdehyde <=> 2-Hydroxy-5-methyl-cis,cis-muconate. 2-Hydroxy-5-methyl-cis,cis-muconic semialdehyde + NAD+ + H2O <=> 2-Hydroxy-5-methyl-cis,cis-muconate + NADH + H+ (R05353, EC 1.2.1.85). Catalysed by aminomuconate-semialdehyde/2-hydroxymuconate-6-semialdehyde dehydrogenase: DSC_09155.
Step 10: 2-Hydroxy-5-methyl-cis,cis-muconate <=> 2-Oxo-5-methyl-cis-muconate (R05389, EC 5.3.2.6). Catalysed by 4-oxalocrotonate tautomerase: DSC_09170, DSC_15510.
Step 11: 2-Oxo-5-methyl-cis-muconate <=> 2-Hydroxy-cis-hex-2,4-dienoate. 2-Oxo-5-methyl-cis-muconate <=> 2-Hydroxy-cis-hex-2,4-dienoate + CO2 (R05374, EC 4.1.1.77). Catalysed by 2-oxo-3-hexenedioate decarboxylase: DSC_09165.
* Alternative to steps 9-11: 2-Hydroxy-5-methyl-cis,cis-muconic semialdehyde <=> 2-Hydroxy-cis-hex-2,4-dienoate. 2-Hydroxy-5-methyl-cis,cis-muconic semialdehyde + H2O <=> Formate + 2-Hydroxy-cis-hex-2,4-dienoate (R05865, EC 3.7.1.9). Catalysed by 2-hydroxymuconate-semialdehyde hydrolase: DSC_09175.
Step 12: 2-Hydroxy-cis-hex-2,4-dienoate <=> 4-Hydroxy-2-oxohexanoic acid. 2-Hydroxy-cis-hex-2,4-dienoate + H2O <=> 4-Hydroxy-2-oxohexanoic acid (R05864, EC 4.2.1.132). Catalysed by 2-oxopent-4-enoate/cis-2-oxohex-4-enoate hydratase: DSC_09160, DSC_09365.
Step 13: 4-Hydroxy-2-oxohexanoic acid <=> Pyruvate + Propanal. Propanal + Pyruvate <=> 4-Hydroxy-2-oxohexanoic acid (R05298, EC 4.1.3.43). Catalysed by 4-hydroxy-2-oxovalerate/4-hydroxy-2-oxohexanoate aldolase: DSC_09375.
Step 14: Propanal <=> Propanoyl-CoA. Propanal + NAD+ + CoA <=> Propanoyl-CoA + NADH + H+ (R09097, EC 1.2.1.87). Catalysed by acetaldehyde/propanal dehydrogenase: DSC_09370.

## Citrate cycle (TCA cycle, Krebs cycle) (module M00009, complete in this genome)
Step 1: Acetyl-CoA + Oxaloacetate <=> Citrate. Citrate + CoA <=> Acetyl-CoA + H2O + Oxaloacetate (R00351, EC 2.3.3.1, 2.3.3.5). Catalysed by citrate synthase: DSC_12650, gltA (DSC_13420); 2-methylcitrate synthase: DSC_12640.
Step 2: Citrate <=> Isocitrate. Citrate <=> cis-Aconitate + H2O (R01325, EC 4.2.1.3). Catalysed by aconitate hydratase: DSC_09480; aconitate hydratase 2 / 2-methylisocitrate dehydratase: DSC_09465. Then: Isocitrate <=> cis-Aconitate + H2O (R01900, EC 4.2.1.3). Catalysed by aconitate hydratase: DSC_09480; aconitate hydratase 2 / 2-methylisocitrate dehydratase: DSC_09465. Alternatively: Citrate <=> Isocitrate (R01324, EC 4.2.1.3). Catalysed by aconitate hydratase: DSC_09480; aconitate hydratase 2 / 2-methylisocitrate dehydratase: DSC_09465.
Step 3: Isocitrate <=> 2-Oxoglutarate. Isocitrate + NADP+ <=> Oxalosuccinate + NADPH + H+ (R01899, EC 1.1.1.42). Catalysed by isocitrate dehydrogenase: DSC_01665. Then: Oxalosuccinate <=> 2-Oxoglutarate + CO2 (R00268, EC 1.1.1.42). Catalysed by isocitrate dehydrogenase: DSC_01665. Alternatively: Isocitrate + NADP+ <=> 2-Oxoglutarate + CO2 + NADPH + H+ (R00267, EC 1.1.1.42). Catalysed by isocitrate dehydrogenase: DSC_01665. Alternatively: Isocitrate + NAD+ <=> 2-Oxoglutarate + CO2 + NADH + H+ (R00709, EC 1.1.1.41). Catalysed by isocitrate dehydrogenase (NAD+): DSC_12115.
Step 4: 2-Oxoglutarate + Enzyme N6-(lipoyl)lysine => [Dihydrolipoyllysine-residue succinyltransferase] S-succinyldihydrolipoyllysine. 2-Oxoglutarate + Thiamin diphosphate <=> 3-Carboxy-1-hydroxypropyl-ThPP + CO2 (R00621, EC 1.2.4.2). Catalysed by 2-oxoglutarate dehydrogenase E1 component: sucA (DSC_07955). Then: 3-Carboxy-1-hydroxypropyl-ThPP + Enzyme N6-(lipoyl)lysine <=> [Dihydrolipoyllysine-residue succinyltransferase] S-succinyldihydrolipoyllysine + Thiamin diphosphate (R03316, EC 1.2.4.2). Catalysed by 2-oxoglutarate dehydrogenase E1 component: sucA. Alternatively: 2-Oxoglutarate + Enzyme N6-(lipoyl)lysine <=> [Dihydrolipoyllysine-residue succinyltransferase] S-succinyldihydrolipoyllysine + CO2 (R01700, EC 1.2.4.2). Catalysed by 2-oxoglutarate dehydrogenase E1 component: sucA.
Step 5: [Dihydrolipoyllysine-residue succinyltransferase] S-succinyldihydrolipoyllysine => Succinyl-CoA + Enzyme N6-(dihydrolipoyl)lysine. Succinyl-CoA + Enzyme N6-(dihydrolipoyl)lysine <=> CoA + [Dihydrolipoyllysine-residue succinyltransferase] S-succinyldihydrolipoyllysine (R02570, EC 2.3.1.61). Catalysed by 2-oxoglutarate dehydrogenase E2 component (dihydrolipoamide succinyltransferase): DSC_07950.
Step 6: Enzyme N6-(dihydrolipoyl)lysine <=> Enzyme N6-(lipoyl)lysine. Enzyme N6-(dihydrolipoyl)lysine + NAD+ <=> Enzyme N6-(lipoyl)lysine + NADH + H+ (R07618, EC 1.8.1.4). Catalysed by dihydrolipoyl dehydrogenase: DSC_07945, DSC_14755.
Step 7: Succinyl-CoA <=> Succinate. ATP + Succinate + CoA <=> ADP + Orthophosphate + Succinyl-CoA (R00405, EC 6.2.1.5). Catalysed by succinyl-CoA synthetase alpha subunit: DSC_05275; succinyl-CoA synthetase beta subunit: sucC (DSC_05270).
Step 8: Succinate <=> Fumarate. Quinone + Succinate <=> Hydroquinone + Fumarate (R02164, EC 1.3.5.1). Catalysed by succinate dehydrogenase flavoprotein subunit: sdhA (DSC_09580); succinate dehydrogenase iron-sulfur subunit: sdhB (DSC_09575); succinate dehydrogenase cytochrome b subunit: DSC_09590; succinate dehydrogenase membrane anchor subunit: DSC_09585.
Step 9: Fumarate <=> (S)-Malate. (S)-Malate <=> Fumarate + H2O (R01082, EC 4.2.1.2). Catalysed by fumarate hydratase, class I: DSC_09670; fumarate hydratase, class II: fumC (DSC_07980).
Step 10: (S)-Malate <=> Oxaloacetate. (S)-Malate + NAD+ <=> Oxaloacetate + NADH + H+ (R00342, EC 1.1.1.37). Catalysed by malate dehydrogenase: DSC_12665.

## Tetrahydrofolate biosynthesis, GTP => THF (module M00126, complete in this genome)
Step 1: GTP <=> Formamidopyrimidine nucleoside triphosphate. GTP + H2O <=> Formamidopyrimidine nucleoside triphosphate (R00428, EC 3.5.4.16). Catalysed by GTP cyclohydrolase IA: folE (DSC_02250).
Step 2: Formamidopyrimidine nucleoside triphosphate <=> 2,5-Diaminopyrimidine nucleoside triphosphate. Formamidopyrimidine nucleoside triphosphate + H2O <=> 2,5-Diaminopyrimidine nucleoside triphosphate + Formate (R05046, EC 3.5.4.16). Catalysed by GTP cyclohydrolase IA: folE.
Step 3: 2,5-Diaminopyrimidine nucleoside triphosphate <=> 2,5-Diamino-6-(5'-triphosphoryl-3',4'-trihydroxy-2'-oxopentyl)-amino-4-oxopyrimidine (R05048, EC 3.5.4.16). Catalysed by GTP cyclohydrolase IA: folE.
Step 4: 2,5-Diamino-6-(5'-triphosphoryl-3',4'-trihydroxy-2'-oxopentyl)-amino-4-oxopyrimidine <=> 7,8-Dihydroneopterin 3'-triphosphate. 7,8-Dihydroneopterin 3'-triphosphate + H2O <=> 2,5-Diamino-6-(5'-triphosphoryl-3',4'-trihydroxy-2'-oxopentyl)-amino-4-oxopyrimidine (R04639, EC 3.5.4.16). Catalysed by GTP cyclohydrolase IA: folE.
Step 5: 7,8-Dihydroneopterin 3'-triphosphate <=> Dihydroneopterin phosphate. Reaction R04638. No gene is listed for this step.
Step 6: Dihydroneopterin phosphate <=> 7,8-Dihydroneopterin. Reaction R04621. No gene is listed for this step.
* Alternative to steps 5-6: 7,8-Dihydroneopterin 3'-triphosphate <=> 7,8-Dihydroneopterin. 7,8-Dihydroneopterin 3'-triphosphate + 3 H2O <=> 7,8-Dihydroneopterin + 3 Orthophosphate (R04620, EC 3.1.3.1). Catalysed by alkaline phosphatase: DSC_06510; alkaline phosphatase D: DSC_14230.
Step 7: 7,8-Dihydroneopterin <=> 6-(Hydroxymethyl)-7,8-dihydropterin. 7,8-Dihydroneopterin <=> Glycolaldehyde + 6-(Hydroxymethyl)-7,8-dihydropterin (R03504, EC 4.1.2.25). Catalysed by 7,8-dihydroneopterin aldolase/epimerase/oxygenase: DSC_00325.
Step 8: 6-(Hydroxymethyl)-7,8-dihydropterin <=> 6-Hydroxymethyl-7,8-dihydropterin diphosphate. ATP + 6-(Hydroxymethyl)-7,8-dihydropterin <=> AMP + 6-Hydroxymethyl-7,8-dihydropterin diphosphate (R03503, EC 2.7.6.3). Catalysed by 2-amino-4-hydroxy-6-hydroxymethyldihydropteridine diphosphokinase: DSC_00320, DSC_06860.
Step 9: From the product of step 7: 6-(Hydroxymethyl)-7,8-dihydropterin <=> Dihydropteroate. 6-(Hydroxymethyl)-7,8-dihydropterin + 4-Aminobenzoate <=> Dihydropteroate + H2O (R03066, EC 2.5.1.15). Catalysed by dihydropteroate synthase: DSC_07130.
Step 10: From the product of step 8: 6-Hydroxymethyl-7,8-dihydropterin diphosphate <=> Dihydropteroate. 6-Hydroxymethyl-7,8-dihydropterin diphosphate + 4-Aminobenzoate <=> Diphosphate + Dihydropteroate (R03067, EC 2.5.1.15). Catalysed by dihydropteroate synthase: DSC_07130.
Step 11: Dihydropteroate <=> Dihydrofolate. ATP + Dihydropteroate + L-Glutamate <=> ADP + Orthophosphate + Dihydrofolate (R02237, EC 6.3.2.12, 6.3.2.17). Catalysed by dihydrofolate synthase / folylpolyglutamate synthase: DSC_12565.
Step 12: Dihydrofolate <=> Tetrahydrofolate. Tetrahydrofolate + NAD+ <=> Dihydrofolate + NADH + H+ (R00936, EC 1.5.1.3). Catalysed by dihydrofolate reductase: DSC_05420. Alternatively: Tetrahydrofolate + NADP+ <=> Dihydrofolate + NADPH + H+ (R00939, EC 1.5.1.3). Catalysed by dihydrofolate reductase: DSC_05420.

## De novo purine biosynthesis, PRPP + glutamine => IMP (module M00048, complete in this genome)
Step 1: 5-Phospho-alpha-D-ribose 1-diphosphate + L-Glutamine <=> 5-Phosphoribosylamine. 5-Phosphoribosylamine + Diphosphate + L-Glutamate <=> L-Glutamine + 5-Phospho-alpha-D-ribose 1-diphosphate + H2O (R01072, EC 2.4.2.14). Catalysed by amidophosphoribosyltransferase: DSC_12550.
Step 2: 5-Phosphoribosylamine <=> 5'-Phosphoribosylglycinamide. ATP + 5-Phosphoribosylamine + Glycine <=> ADP + Orthophosphate + 5'-Phosphoribosylglycinamide (R04144, EC 6.3.4.13). Catalysed by phosphoribosylamine---glycine ligase: DSC_14210.
Step 3: 5'-Phosphoribosylglycinamide <=> 5'-Phosphoribosyl-N-formylglycinamide. 10-Formyltetrahydrofolate + 5'-Phosphoribosylglycinamide <=> Tetrahydrofolate + 5'-Phosphoribosyl-N-formylglycinamide (R04325, EC 2.1.2.2). Catalysed by phosphoribosylglycinamide formyltransferase 1: purN (DSC_05680). Alternatively: Formate + ATP + 5'-Phosphoribosylglycinamide <=> ADP + Orthophosphate + 5'-Phosphoribosyl-N-formylglycinamide (R06974, EC 6.3.1.21). Catalysed by phosphoribosylglycinamide formyltransferase 2: purT (DSC_06145).
Step 4: 5'-Phosphoribosyl-N-formylglycinamide <=> 2-(Formamido)-N1-(5'-phosphoribosyl)acetamidine. ATP + 5'-Phosphoribosyl-N-formylglycinamide + L-Glutamine + H2O <=> ADP + Orthophosphate + 2-(Formamido)-N1-(5'-phosphoribosyl)acetamidine + L-Glutamate (R04463, EC 6.3.5.3). Catalysed by phosphoribosylformylglycinamidine synthase: DSC_02675.
Step 5: 2-(Formamido)-N1-(5'-phosphoribosyl)acetamidine <=> Aminoimidazole ribotide. ATP + 2-(Formamido)-N1-(5'-phosphoribosyl)acetamidine <=> ADP + Orthophosphate + Aminoimidazole ribotide (R04208, EC 6.3.3.1). Catalysed by phosphoribosylformylglycinamidine cyclo-ligase: DSC_05690.
Step 6: Aminoimidazole ribotide <=> 5-Carboxyamino-1-(5-phospho-D-ribosyl)imidazole. ATP + Aminoimidazole ribotide + HCO3- <=> ADP + Orthophosphate + 5-Carboxyamino-1-(5-phospho-D-ribosyl)imidazole (R07404, EC 6.3.4.18). Catalysed by 5-(carboxyamino)imidazole ribonucleotide synthase: DSC_12350.
Step 7: 5-Carboxyamino-1-(5-phospho-D-ribosyl)imidazole <=> 1-(5-Phospho-D-ribosyl)-5-amino-4-imidazolecarboxylate (R07405, EC 5.4.99.18). Catalysed by 5-(carboxyamino)imidazole ribonucleotide mutase: DSC_12355.
Step 8: 1-(5-Phospho-D-ribosyl)-5-amino-4-imidazolecarboxylate <=> 1-(5'-Phosphoribosyl)-5-amino-4-(N-succinocarboxamide)-imidazole. ATP + 1-(5-Phospho-D-ribosyl)-5-amino-4-imidazolecarboxylate + L-Aspartate <=> ADP + Orthophosphate + 1-(5'-Phosphoribosyl)-5-amino-4-(N-succinocarboxamide)-imidazole (R04591, EC 6.3.2.6). Catalysed by phosphoribosylaminoimidazole-succinocarboxamide synthase: DSC_15560.
Step 9: 1-(5'-Phosphoribosyl)-5-amino-4-(N-succinocarboxamide)-imidazole <=> 1-(5'-Phosphoribosyl)-5-amino-4-imidazolecarboxamide. 1-(5'-Phosphoribosyl)-5-amino-4-(N-succinocarboxamide)-imidazole <=> Fumarate + 1-(5'-Phosphoribosyl)-5-amino-4-imidazolecarboxamide (R04559, EC 4.3.2.2). Catalysed by adenylosuccinate lyase: DSC_07975.
Step 10: 1-(5'-Phosphoribosyl)-5-amino-4-imidazolecarboxamide <=> 1-(5'-Phosphoribosyl)-5-formamido-4-imidazolecarboxamide. 10-Formyltetrahydrofolate + 1-(5'-Phosphoribosyl)-5-amino-4-imidazolecarboxamide <=> Tetrahydrofolate + 1-(5'-Phosphoribosyl)-5-formamido-4-imidazolecarboxamide (R04560, EC 2.1.2.3). Catalysed by phosphoribosylaminoimidazolecarboxamide formyltransferase / IMP cyclohydrolase: purH (DSC_14200).
Step 11: 1-(5'-Phosphoribosyl)-5-formamido-4-imidazolecarboxamide <=> IMP. IMP + H2O <=> 1-(5'-Phosphoribosyl)-5-formamido-4-imidazolecarboxamide (R01127, EC 3.5.4.10). Catalysed by phosphoribosylaminoimidazolecarboxamide formyltransferase / IMP cyclohydrolase: purH.

## Pentose phosphate pathway (Pentose phosphate cycle) (module M00004, complete in this genome)
Step 1: beta-D-Glucose 6-phosphate <=> D-Glucono-1,5-lactone 6-phosphate. beta-D-Glucose 6-phosphate + NADP+ <=> D-Glucono-1,5-lactone 6-phosphate + NADPH + H+ (R02736, EC 1.1.1.363, 1.1.1.49). Catalysed by glucose-6-phosphate 1-dehydrogenase: DSC_01325, DSC_07140. Alternatively: beta-D-Glucose 6-phosphate + NAD+ <=> D-Glucono-1,5-lactone 6-phosphate + NADH + H+ (R10907, EC 1.1.1.363). Catalysed by glucose-6-phosphate 1-dehydrogenase: DSC_01325, DSC_07140.
Step 2: D-Glucono-1,5-lactone 6-phosphate <=> 6-Phospho-D-gluconate. D-Glucono-1,5-lactone 6-phosphate + H2O <=> 6-Phospho-D-gluconate (R02035, EC 3.1.1.31). Catalysed by 6-phosphogluconolactonase: DSC_01330; 6-phosphogluconolactonase: DSC_15540.
